Tyrosine metabolism in Bifidobacterium breve MCC 1604
Subsystem of AGORA2 Bifidobacterium breve MCC 1604, a genome-scale metabolic model of Bifidobacterium breve MCC 1604, version 2.01. It holds 3 reactions and 9 genes.

- L-Arogenate + NAD+ <=> CO2 + NADH + L-tyrosine in the cytosol. Arogenate dehydrogenase (NAD+) (EC 1.3.1.43), encoded by BBM1604_RS02670.
- L-Arogenate + NADP+ <=> CO2 + NADPH + L-tyrosine in the cytosol. Arogenate dehydrogenase (NADP+) (EC 1.3.1.78), encoded by BBM1604_RS02670.
- 2-Oxoglutarate + L-tyrosine <=> 3-(4-hydroxyphenyl)pyruvate + L-glutamate in the cytosol. Tyrosine Transaminase (EC 2.6.1.1, 2.6.1.5, 2.6.1.57, 2.6.1.9), encoded by (BBM1604_RS01560 or BBM1604_RS07720 or BBM1604_RS01075 or BBM1604_RS09175 or BBM1604_RS08270 or BBM1604_RS06250 or BBM1604_RS01615) or BBM1604_RS01560 or (BBM1604_RS03040 and unknown gene).

Genes: BBM1604_RS02670, BBM1604_RS01560, BBM1604_RS07720, BBM1604_RS01075, BBM1604_RS09175, BBM1604_RS08270, BBM1604_RS06250, BBM1604_RS01615, BBM1604_RS03040